One subsystem of SRR22360830_bin.22 (ParkinsonLab/Chicken_microbiome), a genome-scale metabolic model of an organism or community that the file does not name: 30 reactions and 8 genes.
The model file names no subsystems; reactions are grouped by the subsystem or pathway that their identifiers have in BiGG, VMH, KEGG or MetaCyc, so a group may be only a fragment of its pathway.

reaction | equation | compartment | EC | gene rule | PMID
ATP:pyruvate 2-O-phosphotransferase | H+ + ADP + Phosphoenolpyruvate => ATP + Pyruvate | cytosol | 2.7.1.40 | k141_110131_5719_7122 or k141_110131_7195_8568 | -
(S)-Lactate:NAD+ oxidoreductase | NAD + L-Lactate <=> H+ + Pyruvate + NADH | cytosol | 1.1.1.27 | k141_3613_3369_2473 | -
GTP:pyruvate 2-O-phosphotransferase | H+ + Phosphoenolpyruvate + GDP => Pyruvate + GTP | cytosol | 2.7.1.40 | k141_110131_5719_7122 or k141_110131_7195_8568 | -
CTP:pyruvate 2-O-phosphotransferase | H+ + Phosphoenolpyruvate + CDP => Pyruvate + CTP | cytosol | 2.7.1.40 | k141_110131_5719_7122 or k141_110131_7195_8568 | -
UTP:pyruvate 2-O-phosphotransferase | H+ + Phosphoenolpyruvate + UDP => Pyruvate + UTP | cytosol | 2.7.1.40 | k141_110131_5719_7122 or k141_110131_7195_8568 | -
ITP:pyruvate 2-O-phosphotransferase | H+ + Phosphoenolpyruvate + IDP => Pyruvate + ITP | cytosol | 2.7.1.40 | k141_110131_5719_7122 or k141_110131_7195_8568 | -
Ethanol:NAD+ oxidoreductase | NAD + Ethanol <=> H+ + NADH + Acetaldehyde | cytosol | 1.1.1.1 | k141_3613_2393_1254 | -
Glycerol:NAD+ oxidoreductase | NAD + Glycerol <=> H+ + NADH + D-Glyceraldehyde | cytosol | 1.1.1.1 | k141_3613_2393_1254 | -
D-Glyceraldehyde-3-phosphate:NAD+ oxidoreductase(phosphorylating) | Phosphate + NAD + Glyceraldehyde3-phosphate <=> H+ + NADH + 1,3-Bisphospho-D-glycerate | cytosol | 1.2.1.12 | k141_55843_3636_2641 | -
ATP:3-phospho-D-glycerate 1-phosphotransferase | ATP + 3-Phosphoglycerate <=> ADP + 1,3-Bisphospho-D-glycerate | cytosol | 2.7.2.3 | k141_54563_11948_10803 | -
dATP:pyruvate 2-O-phosphotransferase | H+ + Phosphoenolpyruvate + dADP => Pyruvate + dATP | cytosol | 2.7.1.40 | k141_110131_5719_7122 or k141_110131_7195_8568 | -
2-Phospho-D-glycerate 2,3-phosphomutase | 2-Phospho-D-glycerate <=> 3-Phosphoglycerate | cytosol | 5.4.2.12 | k141_33485_4332_2869 | -
dGTP:pyruvate 2-O-phosphotransferase | H+ + Phosphoenolpyruvate + dGDP => Pyruvate + dGTP | cytosol | 2.7.1.40 | k141_110131_5719_7122 or k141_110131_7195_8568 | -
Retinol:NAD+ oxidoreductase | NAD + Retinol <=> H+ + NADH + Retinal | cytosol | 1.1.1.1 | k141_3613_2393_1254 | -
NTP:pyruvate O2-phosphotransferase | H+ + Phosphoenolpyruvate + NDP => Pyruvate + NTP | cytosol | 2.7.1.40 | k141_110131_5719_7122 or k141_110131_7195_8568 | -
Propane-1,3-diol:NAD+ 1-oxidoreductase | H+ + NADH + Propanal <=> NAD + Optal | cytosol | 1.1.1.202 | k141_3613_2396_1254 | -
Phenylethylalcohol:NAD+ oxidoreductase | NAD + 2-phenylethanol <=> H+ + NADH + alpha-Tolualdehyde | cytosol | 1.1.1.1 | k141_3613_2393_1254 | -
3-Mercaptolactate:NAD+ oxidoreductase | NAD + 3-Mercaptolactate <=> H+ + NADH + Mercaptopyruvate | cytosol | 1.1.1.27 | k141_3613_3369_2473 | -
4-Hydroxyphenylethanol:NAD+ oxidoreductase | NAD + Tyrosol <=> H+ + NADH + 4-Hydroxyphenylacetaldehyde | cytosol | 1.1.1.1 | k141_3613_2393_1254 | -
rxn03282 | NAD + 5beta-Cholestane-3alpha,7alpha,26-triol <=> H+ + NADH + 3alpha,7alpha-Dihydroxy-5beta-cholestan-26-al | cytosol | 1.1.1.1 | k141_3613_2393_1254 | -
3,4-Dihydroxyphenylethyleneglycol:NAD+ oxidoreductase | NAD + 3,4-Dihydroxyphenylethyleneglycol <=> H+ + NADH + 3,4-Dihydroxymandelaldehyde | cytosol | 1.1.1.1 | k141_3613_2393_1254 | -
3-Methylbutanol:NAD(P) oxidoreductase | NAD + Isoamyl alcohol <=> H+ + NADH + 3-Methylbutanal | cytosol | 1.1.1.1 | k141_3613_2393_1254 | -
1-hydroxymethylnaphthalene:NAD+ oxidoreductase | NAD + 1-Naphthalenemethanol <=> H+ + NADH + 1-Naphthaldehyde | cytosol | 1.1.1.1 | k141_3613_2393_1254 | -
(2-naphthyl)methanol:NAD+ oxidoreductase | NAD + (2-Naphthyl)methanol <=> H+ + NADH + 2-Naphthaldehyde | cytosol | 1.1.1.1 | k141_3613_2393_1254 | -
Trichloroethanol:NAD+ oxidoreductase | H+ + NADH + Chloral hydrate => H2O + NAD + Trichloroethanol | cytosol | 1.1.1.1 | k141_3613_2393_1254 | -
alcophosphamide:NAD+ oxidoreductase | H+ + NADH + Aldophosphamide <=> NAD + Alcophosphamide | cytosol | 1.1.1.1 | k141_3613_2393_1254 | -
2-phenyl-1,3-propanediol monocarbamate:NAD+ oxidoreductase | NAD + 2-Phenyl-1,3-propanediol monocarbamate <=> H+ + NADH + 3-Carbamoyl-2-phenylpropionaldehyde | cytosol | 1.1.1.1 | k141_3613_2393_1254 | -
4-hydroxy-5-phenyltetrahydro-1,3-oxazin-2-one:NAD+ oxidoreductase | NAD + 4-Hydroxy-5-phenyltetrahydro-1,3-oxazin-2-one <=> H+ + NADH + 5-Phenyl-1,3-oxazinane-2,4-dione | cytosol | 1.1.1.1 | k141_3613_2393_1254 | -
trans-3-Chloro-2-propene-1-ol:NAD+ oxidoreductase | NAD + trans-3-Chloro-2-propene-1-ol <=> H+ + NADH + 3-Chloroallyl aldehyde | cytosol | 1.1.1.1 | k141_3613_2393_1254 | -
cis-3-Chloro-2-propene-1-ol:NAD+ oxidoreductase | NAD + cis-3-Chloro-2-propene-1-ol <=> H+ + NADH + cis-3-Chloroallyl aldehyde | cytosol | 1.1.1.1 | k141_3613_2393_1254 | -

Subsystem: heterolactic fermentation